Integrated stress response (ISR) signaling pathway - Staphylococcus aureus subsp. aureus ED98
KEGG pathway sad04156
Organism: Staphylococcus aureus subsp. aureus ED98 (Prokaryotes > Bacteria > Bacilli > Staphylococcus)
Projected from a reference pathway through KEGG orthologs, so not all of it need apply to this organism.
Class: Cellular Processes > Cell growth and death

Genes
- dnaK (SAAV_1572): molecular chaperone DnaK [K04043]
- groEL (SAAV_2076): chaperonin GroEL [K04077; EC 5.6.1.7]
